Vitamin B6 metabolism in Achromobacter insuavis
Subsystem of unknown_taxon_SEED_model (opencobra/COBRA.papers), a genome-scale metabolic model of Achromobacter insuavis. It holds 11 reactions and 13 genes.
The model file names no subsystems; reactions are grouped by the subsystem or pathway that their identifiers have in BiGG, VMH, KEGG or MetaCyc, so a group may be only a fragment of its pathway.

reaction | equation | compartment | EC | gene rule | PMID
rxn04070_c0: pyridoxine 5'-phosphate synthase | 1-deoxy-D-xylulose5-phosphate + 3-Amino-2-oxopropyl phosphate => 2 H2O + Phosphate + H+ + Pyridoxine phosphate | cytosol_0 | 2.6.99.2 | Achromobacter_insuavis_AXX_A__.RAST.CDS.499 | -
rxn01396_c0: ATP pyridoxine 5 phosphotransferase | ATP + Pyridoxol <=> ADP + H+ + Pyridoxine phosphate | cytosol_0 | 2.7.1.-, 2.7.1.35 | Achromobacter_insuavis_AXX_A__.RAST.CDS.33 | -
rxn00209_c0: Pyridoxine 5-phosphate:oxygen oxidoreductase (deaminating) | O2 + Pyridoxine phosphate => Pyridoxal phosphate + H2O2 | cytosol_0 | 1.4.3.5 | Achromobacter_insuavis_AXX_A__.RAST.CDS.3113 | -
rxn00124_c0: ATP:pyridoxal 5'-phosphotransferase | ATP + Pyridoxal <=> ADP + Pyridoxal phosphate + H+ | cytosol_0 | 2.7.1.35 | Achromobacter_insuavis_AXX_A__.RAST.CDS.33 | -
rxn01331_c0: D-erythrose 4-phosphate:NAD+ oxidoreductase | H2O + NAD + D-Erythrose4-phosphate => NADH + 2 H+ + 4-Phosphoerythronate | cytosol_0 | 1.2.1.72 | Achromobacter_insuavis_AXX_A__.RAST.CDS.815 | -
rxn03951_c0: NAD-dependent threonine 4-phosphate dehydrogenase | NAD + 4-(Phosphonooxy)-threonine <=> NADH + H+ + 2-Amino-3-oxo-4-phosphonooxybutyrate | cytosol_0 | 1.1.1.262 | Achromobacter_insuavis_AXX_A__.RAST.CDS.271 or Achromobacter_insuavis_AXX_A__.RAST.CDS.469 or Achromobacter_insuavis_AXX_A__.RAST.CDS.5401 or Achromobacter_insuavis_AXX_A__.RAST.CDS.5400 or Achromobacter_insuavis_AXX_A__.RAST.CDS.3778 | -
rxn03446_c0: O-Phospho-4-hydroxy-L-threonine phospho-lyase (adding water) | H2O + 4-(Phosphonooxy)-threonine => Phosphate + 4-Hydroxy-L-threonine | cytosol_0 | 4.2.3.1 | Achromobacter_insuavis_AXX_A__.RAST.CDS.3534 or Achromobacter_insuavis_AXX_A__.RAST.CDS.3836 or Achromobacter_insuavis_AXX_A__.RAST.CDS.945 | -
rxn01807_c0: ATP:pyridoxal 5'-phosphotransferase | ATP + PM <=> ADP + H+ + Pyridoxamine phosphate | cytosol_0 | 2.7.1.35 | Achromobacter_insuavis_AXX_A__.RAST.CDS.33 | -
rxn00208_c0: Pyridoxamine-5'-phosphate:oxygen oxidoreductase (deaminating) | H2O + O2 + Pyridoxamine phosphate => NH3 + Pyridoxal phosphate + H2O2 | cytosol_0 | 1.4.3.5 | Achromobacter_insuavis_AXX_A__.RAST.CDS.3113 | -
rxn03445_c0: O-Phospho-4-hydroxy-L-threonine:2-oxoglutarate aminotransferase | 2-Oxoglutarate + 4-(Phosphonooxy)-threonine <=> L-Glutamate + 2-Oxo-3-hydroxy-4-phosphobutanoate | cytosol_0 | 2.6.1.52 | Achromobacter_insuavis_AXX_A__.RAST.CDS.3662 | -
rxn05144_c0: Pyridoxal 5 phosphate synthase | D-Ribulose5-phosphate + L-Glutamine + Glyceraldehyde3-phosphate => Pyridoxal phosphate + 3 H2O + H+ + Phosphate + L-Glutamate | cytosol_0 | - | unknown gene | -

Genes: Achromobacter_insuavis_AXX_A__.RAST.CDS.499, Achromobacter_insuavis_AXX_A__.RAST.CDS.815, Achromobacter_insuavis_AXX_A__.RAST.CDS.3113, Achromobacter_insuavis_AXX_A__.RAST.CDS.271, Achromobacter_insuavis_AXX_A__.RAST.CDS.469, Achromobacter_insuavis_AXX_A__.RAST.CDS.5401, Achromobacter_insuavis_AXX_A__.RAST.CDS.5400, Achromobacter_insuavis_AXX_A__.RAST.CDS.3778, Achromobacter_insuavis_AXX_A__.RAST.CDS.33, Achromobacter_insuavis_AXX_A__.RAST.CDS.3534, Achromobacter_insuavis_AXX_A__.RAST.CDS.3836, Achromobacter_insuavis_AXX_A__.RAST.CDS.945, Achromobacter_insuavis_AXX_A__.RAST.CDS.3662